One subsystem of AUG15_reduced_model_CF_WT_P6_Bio143 (LewisLabUCSD/iCHO3K), a genome-scale metabolic model of an organism or community that the file does not name: 9 reactions and 25 genes.

- h2o + NAD+ + glyoxylate -> 2 H+ + NADH + oxalate in the cytosol. glyoxylate oxidase, encoded by Ldha or Ldhb or Uevld or LOC100751672.
- H+ + NADPH + glyoxylate -> NADP+ + glycolate c2h3o3 in the cytosol. Glycolate dehydrogenase (NADP) (EC 1.1.1.79), encoded by Grhpr.
- H+ + NADH + hydroxypyruvate -> NAD+ + (s)-glycerate in the cytosol. hydroxypyruvate reductase (NADH), encoded by Grhpr or Ldhb or Ldha or LOC100770821.
- H+ + NADH + hydroxypyruvate -> NAD+ + d-glycerate in the cytosol. hydroxypyruvate reductase (NADH) (EC 1.1.1.26, 1.1.1.29, 1.1.1.81), encoded by Grhpr or Ldhb or Ldha or LOC100770821.
- atp c10h12n5o13p3 + d-glycerate -> H+ + adp c10h12n5o10p2 + d-glycerate 2-phosphate in the cytosol. glycerate kinase (EC 2.7.1.165, 2.7.1.31), encoded by Glyctk.
- H+ + NADPH + hydroxypyruvate -> NADP+ + d-glycerate in the cytosol. Hydroxypyruvate reductase (NADPH) (EC 1.1.1, 1.1.1.79, 1.1.1.81), encoded by Grhpr.
- atp c10h12n5o13p3 + d-xylulose -> H+ + adp c10h12n5o10p2 + d-xylulose 1-phosphate in the cytosol. ketohexokinase (D-xylulose), encoded by Khk.
- d-xylulose 1-phosphate <-> dihydroxyacetone phosphate + glycolaldehyde in the cytosol. D-Fructose 1-phosphate D-glyceraldehyde-3-phosphate-lyase (EC 4.1.2.19), encoded by Aldoa or Aldoc or Aldob or LOC100753853.
- h2o + NAD+ + glycolaldehyde -> 2 H+ + NADH + glycolate c2h3o3 in the cytosol. Glycolaldehyde dehydrogenase (EC 1.2.1.21), encoded by Aldh1a3 or LOC100755596 or LOC100761706 or LOC100768654 or LOC100757658 or LOC100757371 or LOC100768367 or Aldh7a1 or Aldh9a1 or Aldh3b2 or Aldh1a2 or LOC100756470 or Aldh8a1.

Subsystem: GLYOXYLATE AND DICARBOXYLATE METABOLISM